cleanWorkspace (franciscozorrilla/Chalmers-iGEM2018): Vitamin B6 metabolism
Organism: an organism or community that the file does not name
11 reactions and 8 genes.

- H2O + pyridoxal-phosphate => phosphate + pyridoxal in the system. HMR_4064 (EC 3.1.3.74), encoded by SH3BP1 or Z83844.1 or PHOSPHO2 or KLHL23 or PDXP.
- ATP + pyridoxal => ADP + pyridoxal-phosphate in the system. HMR_4065 (EC 2.7.1.35), encoded by PDXK.
- H2O2 + pyridoxal <=> oxygen + pyridoxine in the system. HMR_4071 (EC 1.1.3.12, 1.4.3.5), encoded by PNPO.
- ATP + pyridoxine => ADP + pyridoxine-phosphate in the system. HMR_4066 (EC 2.7.1.35), encoded by PDXK.
- oxygen + pyridoxine-phosphate => H2O2 + pyridoxal-phosphate in the system. HMR_4067 (EC 1.4.3.5), encoded by PNPO.
- H2O + pyridoxine-phosphate => phosphate + pyridoxine in the system. HMR_8725 (EC 3.1.3.74), encoded by PHOSPHO2 or PDXP.
- H2O + oxygen + pyridoxal => 4-pyridoxate + H2O2 in the system. HMR_8102 (EC 1.2.3.1), encoded by AOX1.
- ATP + pyridoxamine => ADP + pyridoxamine-phosphate in the system. HMR_4068 (EC 2.7.1.35), encoded by PDXK.
- H2O + oxygen + pyridoxamine-phosphate => H2O2 + ammonium + pyridoxal-phosphate in the system. HMR_4069 (EC 1.4.3.5), encoded by PNPO.
- H2O + pyridoxamine-phosphate => phosphate + pyridoxamine in the system. HMR_8724 (EC 3.1.3.74), encoded by PHOSPHO2 or PDXP.
- H2O + oxygen + pyridoxamine => H2O2 + ammonium + pyridoxal in the system. HMR_4070 (EC 1.4.3.5), encoded by PNPO.

Genes: SH3BP1, Z83844.1, PHOSPHO2, KLHL23, PDXP, PDXK, PNPO, AOX1